P3_C3 (Mvgnu/glyclact): Transport, Outer Membrane
Organism: an organism or community that the file does not name
15 reactions.
The model file names no subsystems; reactions are grouped by the subsystem or pathway that their identifiers have in BiGG, VMH, KEGG or MetaCyc, so a group may be only a fragment of its pathway.

1. 1,4-alpha-D-glucan transport via diffusion (extracellular to periplasm) irreversible, EC 2.4.1.161
   1,4-alpha-D-glucan [extracellular space] → 1,4-alpha-D-glucan [periplasm]

2. 2 5 diketo D gluconate transport via diffusion  extracellular to periplasm
   2,5-diketo-D-gluconate [extracellular space] ⇌ 2,5-diketo-D-gluconate [periplasm]

3. Ketogluconate transport via diffusion  extracellular to periplasm
   2-Dehydro-D-gluconate [extracellular space] ⇌ 2-Dehydro-D-gluconate [periplasm]

4. Arsenate transporter (extracellular to periplasm)
   Arsenate [extracellular space] ⇌ Arsenate [periplasm]

5. Cellulose export system
   Cellulose (n=4 repeating units) [periplasm] → Cellulose (n=4 repeating units) [extracellular space]

6. CHOLS LPAREN ex RPAREN
   Choline sulfate [extracellular space] ⇌ Choline sulfate [periplasm]

7. Creatinine transport via diffusion  extracellular to periplasm
   Creatinine [extracellular space] ⇌ Creatinine [periplasm]

8. FAD transport, outer membrane
   Flavin adenine dinucleotide oxidized [periplasm] ⇌ Flavin adenine dinucleotide oxidized [extracellular space]

9. Fe-enterobactin transport via ton system (extracellular)
   Fe-enterobactin [extracellular space] + H+ [periplasm] → Fe-enterobactin [periplasm] + H+ [cytosol]

10. FMN transport, outer membrane
   FMN C17H19N4O9P [periplasm] ⇌ FMN C17H19N4O9P [extracellular space]

11. Bicarbonate transport via diffusion (extracellular to periplasm)
   Bicarbonate [extracellular space] ⇌ Bicarbonate [periplasm]

12. L-cysteate transport via ABC system  (extracellular to periplasm)
   L-Cysteate [extracellular space] ⇌ L-Cysteate [periplasm]

13. P xylene  outer membrane porin transport
   P-methyltoluene [extracellular space] ⇌ P-methyltoluene [periplasm]

14. Salmochelin S4 Fe III transport via ton system extracellular
   H+ [periplasm] + Salmochelin-S4-Fe-III [extracellular space] → H+ [cytosol] + Salmochelin-S4-Fe-III [periplasm]

15. Trinitrotoluene transport via diffusion  extracellular to periplasm  irreversible
   2 4 6 Trinitrotoluene [extracellular space] → 2 4 6 Trinitrotoluene [periplasm]